One subsystem of Lactobacillus agilis strain UMNLA1 (Tjmoutinho/Lactobacillus), a genome-scale metabolic model of Ligilactobacillus agilis: 7 reactions and 2 genes.
The model file names no subsystems; reactions are grouped by the subsystem or pathway that their identifiers have in BiGG, VMH, KEGG or MetaCyc, so a group may be only a fragment of its pathway.

- Acetyl-CoA + Hexanoyl-CoA ⇌ CoA + 3-Oxooctanoyl-CoA in the cytosol. Hexanoyl-CoA:acetyl-CoA C-acyltransferase (EC 2.3.1.16), encoded by 1601_._14_._peg_._460.
- Acetyl-CoA + Octanoyl-CoA ⇌ CoA + 3-Oxodecanoyl-CoA in the cytosol. Octanoyl-CoA:acetyl-CoA C-acyltransferase (EC 2.3.1.16), encoded by 1601_._14_._peg_._460.
- Acetyl-CoA + Myristoyl-CoA ⇌ CoA + 3-Oxopalmitoyl-CoA in the cytosol. myristoyl-CoA:acetylCoA C-myristoyltransferase (EC 2.3.1.155, 2.3.1.16), encoded by 1601_._14_._peg_._460.
- Acetyl-CoA + Decanoyl-CoA ⇌ CoA + 3-Oxododecanoyl-CoA in the cytosol. Decanoyl-CoA:acetyl-CoA C-acyltransferase (EC 2.3.1.16), encoded by 1601_._14_._peg_._460.
- H2O + Palmitoyl-CoA ⇌ CoA + H+ + Palmitate in the cytosol. Palmitoyl-CoA hydrolase (EC 3.1.2.2, 3.1.2.22), encoded by 1601_._14_._peg_._1868.
- Acetyl-CoA + Butyryl-CoA ⇌ CoA + 3-Oxohexanoyl-CoA in the cytosol. butanoyl-CoA:acetyl-CoA C-butanoyltransferase (EC 2.3.1.16, 2.3.1.9), encoded by 1601_._14_._peg_._460 or 1601_._14_._peg_._460.
- Acetyl-CoA + Lauroyl-CoA ⇌ CoA + 3-Oxotetradecanoyl-CoA in the cytosol. Lauroyl-CoA:acetyl-CoA C-acyltransferase (EC 2.3.1.16), encoded by 1601_._14_._peg_._460.

Subsystem: Fatty acid elongation